One subsystem of AGORA 1.03 Weissella confusa LBAE C39-2, a genome-scale metabolic model of Weissella confusa LBAE C39-2: 5 reactions and 3 genes.

1. Erythrose 4-phosphate dehydrogenase, EC 1.2.1.72
   D-Erythrose 4-phosphate + H2O + NAD+ ⇌ 4-Phospho-D-erythronate + 2 H+ + NADH  (cytosol)
   Genes: 1127131.3.peg.1769

2. Erythronate 4-phosphate (4per) dehydrogenase, EC 1.1.1.290
   4-Phospho-D-erythronate + NAD+ ⇌ H+ + NADH + 2-Oxo-3-hydroxy-4-phosphobutanoate  (cytosol)
   Genes: 1127131.3.peg.708

3. Pyridoxamine Kinase, EC 2.7.1.35
   ATP + Pyridoxamine → ADP + H+ + Pyridoxamine 5-phosphate  (cytosol)
   Genes: g.24438.CDS.698

4. Pyridoxal Kinase, EC 2.7.1.35
   ATP + Pyridoxal → ADP + H+ + Pyridoxal 5-phosphate  (cytosol)
   Genes: g.24438.CDS.698

5. Pyridoxine Kinase, EC 2.7.1.35
   ATP + Pyridoxine → ADP + H+ + Pyridoxine 5-phosphate  (cytosol)
   Genes: g.24438.CDS.698

Subsystem: Vitamin B6 metabolism